Nitrogen metabolism in an organism or community that the file does not name
Subsystem of PS (uditakankananonononono/mega27-02-virtual-cell), a genome-scale metabolic model of an organism or community that the file does not name. It holds 17 reactions and 16 genes.
The model file names no subsystems; reactions are grouped by the subsystem or pathway that their identifiers have in BiGG, VMH, KEGG or MetaCyc, so a group may be only a fragment of its pathway.

1. Agmatine deaminase (AGMDA), EC 3.5.3.12
   Agmatine + H2O => N-Carbamoylputrescine + Ammonium  (cytosol)

2. N-carbamoylputrescine amidohydrolase (CBPAH)
   N-Carbamoylputrescine + 2 H2O + H+ => Bicarbonate + Ammonium + Putrescine  (cytosol)
   Genes: Dsui_1976

3. Allantoinase (ALLTN), EC 3.5.2.5
   Allantoin + H2O => Allantoate + H+  (cytosol)

4. ANDO1
   Anthranilate + Nicotinamide adenine dinucleotide - reduced + O2 + 2 H+ => Catechol + CO2 + Nicotinamide adenine dinucleotide + Ammonia  (cytosol)
   Genes: Dsui_3507

5. ANDO2
   Anthranilate + Nicotinamide adenine dinucleotide phosphate - reduced + O2 + 2 H+ => Catechol + CO2 + Nicotinamide adenine dinucleotide phosphate + Ammonia  (cytosol)
   Genes: Dsui_3507

6. Glutamate dehydrogenase (NAD) (GDH1), EC 1.4.1.2, 1.4.1.3, 1.4.1.4
   L-Glutamate + H2O + Nicotinamide adenine dinucleotide <=> 2-Oxoglutarate + 2 H+ + Nicotinamide adenine dinucleotide - reduced + Ammonia  (cytosol)
   Genes: Dsui_3211

7. Carboxylic acid dissociation (H2CO3D)
   CO2 + H2O <=> Carbonic acid  (cytosol)
   Genes: Dsui_0421

8. Ferredoxin-nitrate reductase (NAR_syn), EC 1.7.7.2
   2 Reduced ferredoxin + 2 H+ + Nitrate => 2 Oxidized ferredoxin + H2O + Nitrite  (cytosol)
   Genes: Dsui_1817

9. Nitrite Reductase (NADPH) (NTRIR2y), EC 1.7.1.4
   5 H+ + 3 Nicotinamide adenine dinucleotide phosphate - reduced + Nitrite => 2 H2O + 3 Nicotinamide adenine dinucleotide phosphate + Ammonium  (cytosol)
   Genes: Dsui_1826

10. Nitrite reductase (NADH) (NTRIRx)
   4 H+ + 3 Nicotinamide adenine dinucleotide - reduced + Nitrite => H2O + 3 Nicotinamide adenine dinucleotide + Ammonium hydroxide  (cytosol)
   Genes: Dsui_1826

11. Nitrite reductase (NADPH) (NTRIRy), EC 1.7.1.4
   4 H+ + 3 Nicotinamide adenine dinucleotide phosphate - reduced + Nitrite => H2O + 3 Nicotinamide adenine dinucleotide phosphate + Ammonium hydroxide  (cytosol)
   Genes: Dsui_1826

12. Nitrate reductase (NADH) (NITR), EC 1.7.1.1, 1.7.1.2
   H+ + Nicotinamide adenine dinucleotide - reduced + Nitrate => H2O + Nicotinamide adenine dinucleotide + Nitrite  (cytosol)
   Genes: Dsui_1817

13. Nitrate reductase (Ubiquinol-8) (NO3R1bpp)
   Nitrate [periplasm] + Ubiquinol-8 [cytosol] => H2O [periplasm] + Nitrite [periplasm] + Ubiquinone-8 [cytosol]
   Genes: (Dsui_0144 and Dsui_0508 and Dsui_0511) or (Dsui_0508 and Dsui_0509 and Dsui_0510 and Dsui_0511 and Dsui_1176)

14. Nitrate reductase (Menaquinol-8) (periplasm) (NO3R2bpp), EC 1.7.99.4
   Menaquinol 8 [cytosol] + Nitrate [periplasm] => H2O [periplasm] + Menaquinone 8 [cytosol] + Nitrite [periplasm]
   Genes: (Dsui_0144 and Dsui_0508 and Dsui_0511) or (Dsui_0508 and Dsui_0511 and Dsui_1176) or (Dsui_0507 and Dsui_0508 and Dsui_0511 and Dsui_1176)

15. Nitrate reductase (Cytochrome c) periplasmic (NO3R3pp)
   2 Ferrocytochrome C [cytosol] + 4 H+ [cytosol] + Nitrate [cytosol] => 2 Ferricytochrome c [cytosol] + H2O [cytosol] + 2 H+ [periplasm] + Nitrite [cytosol]
   Genes: Dsui_0148 and Dsui_0149

16. Nitric Oxide reductase (cytochrome b) periplasmic (NORZpp)
   Menaquinol 8 [cytosol] + 2 Nitric oxide [periplasm] => H2O [periplasm] + Menaquinone 8 [cytosol] + Nitrous oxide [periplasm]
   Genes: Dsui_3110

17. Ureidoglycolate hydrolase (UGLYCH), EC 3.5.1.116, 3.5.3.19
   H2O + 2 H+ + (-)-Ureidoglycolate => CO2 + Glyoxylate + 2 Ammonium  (cytosol)

Genes: Dsui_3507, Dsui_1976, Dsui_3211, Dsui_0421, Dsui_1817, Dsui_0144, Dsui_0508, Dsui_0511, Dsui_0509, Dsui_0510, Dsui_1176, Dsui_0507, Dsui_0148, Dsui_0149, Dsui_3110, Dsui_1826